One subsystem of Clostridium difficile 630 (csbl/Jenior_CdifficileGENRE_2021), a genome-scale metabolic model of Clostridioides difficile 630: 3 reactions and 2 genes.
The model file names no subsystems; reactions are grouped by the subsystem or pathway that their identifiers have in BiGG, VMH, KEGG or MetaCyc, so a group may be only a fragment of its pathway.

1. rxn07622, EC 3.7.1.-
   H2O + Dihydrophloroglucinol <=> H+ + 3-Hydroxy-5-oxohexanoate  (cytosol)
   Genes: 272563.8.peg.3588

2. rxn03721, EC 3.1.8.1
   H2O + DNTP <=> H+ + PNP + DETP  (cytosol)
   Genes: 272563.8.peg.2977

3. rxn03837, EC 3.1.8.1
   H2O + Paraoxon <=> H+ + PNP + Diethylphosphoric acid  (cytosol)
   Genes: 272563.8.peg.2977

Genes: 272563.8.peg.3588, 272563.8.peg.2977

Subsystem: Aminobenzoate degradation